Exchange and demand reactions in Rickettsia tamurae
Subsystem of EMBL GEMs Rickettsia tamurae, a genome-scale metabolic model of Rickettsia tamurae. It holds 99 reactions.

Boundary reactions, extracellular space, both ways: H2O; H+; L-Leucine; 3-Oxoadipate; Chloride; L-Arabinose; Acetoacetate; Acetaldehyde; Acetate; N-Acetylneuraminate; Phosphate; Riboflavin; Adenosine; Ammonium; Adenine; 2-Oxoglutarate; L-Malate; D-Alanyl-D-alanine; L-Asparagine; D-Alanine; L-Threonine; L-Arginine; AMP; Cys-Gly; N-Acetyl-D-glucosamine(anhydrous)N-Acetylmuramic acid; D Arabinose; Fe3+; L-Lysine; L-Aspartate; L-Phenylalanine; Potassium; L-Proline; Benzoate; Calcium; Chorismate; Citrate; Magnesium; Mn2+; Co2+; Zinc; Succinate; Cold adapted KDO(2)-lipid (A); CMP; CO2; Coenzyme A; Cu2+; O2; L-Glutamate; Deoxycytidine; D-Lactate; Dimethyl sulfide; Dimethyl sulfoxide; Fe2+; Enterochelin; Fe-enterobactin; Folate; Fumarate; D-Glucose 1-phosphate; Sn-Glycero-3-phosphoethanolamine; Glycerophosphoglycerol; D-Glucuronate; Glycerol 3-phosphate; Glycine betaine; Glycerol; Guanosine; Hydrogen sulfide; L-Histidine; Hypoxanthine; L-Isoleucine; KDO(2)-lipid IV(A); D-Mannose 6-phosphate; Two linked disacharide pentapeptide murein units (uncrosslinked, middle of chain); Two disacharide linked murein units, pentapeptide crosslinked tetrapeptide (A2pm->D-ala) (middle of chain); Three disacharide linked murein units (pentapeptide crosslinked tetrapeptide (A2pm->D-ala) tetrapeptide corsslinked tetrapeptide (A2pm->D-ala)) (middle of chain); Two disacharide linked murein units, tetrapeptide corsslinked tetrapeptide (A2pm->D-ala) (middle of chain); Three disacharide linked murein units (tetrapeptide crosslinked tetrapeptide (A2pm->D-ala) & tetrapeptide corsslinked tetrapeptide (A2pm->D-ala)) (middle of chain); Two linked disacharide pentapeptide and tetrapeptide murein units (uncrosslinked, middle of chain); Two linked disacharide tetrapeptide murein units (uncrosslinked, middle of chain); Two linked disacharide tetrapeptide and tripeptide murein units (uncrosslinked, middle of chain); Two linked disacharide pentapeptide and tripeptide murein units (uncrosslinked, middle of chain); L-Methionine; Undecaprenyl-diphospho-N-acetylmuramoyl-(N-acetylglucosamine)-L-ala-D-glu-meso-2,6-diaminopimeloyl-D-ala-D-ala; NMN; Nitrite; Nitrate; Oxaloacetate; Undecaprenyl diphosphate galactose-rhamnose-mannose-abequose-acetyl; Phthiocerol dimycocerosate A (Mtb); Sulfate; L-Tryptophan; L-Tyrosine; L-Valine; Sulfur; Thiamin; Trithionate.

Boundary reactions, cytosol, leaves the system: 2-Octaprenyl-6-hydroxyphenol; 5'-deoxyribose; Heme O; Lipoate (protein bound).